Purine metabolism in Ruminococcus sp. CAG:177
Subsystem of 1262952.0 (lanl/friendlyNets), a genome-scale metabolic model of Ruminococcus sp. CAG:177. It holds 54 reactions and 28 genes.
The model file names no subsystems; reactions are grouped by the subsystem or pathway that their identifiers have in BiGG, VMH, KEGG or MetaCyc, so a group may be only a fragment of its pathway.

- XTP + H2O => XMP + PPi + 2 H+ in the cytosol. XTP pyrophosphohydrolase (EC 3.6.1.-, 3.6.1.19, 3.6.1.66), encoded by CDB42553.1.
- H2O + ATP + L-Glutamine + XMP => PPi + AMP + L-Glutamate + 3 H+ + GMP in the cytosol. Xanthosine-5'-phosphate:L-glutamine amido-ligase (AMP-forming) (EC 6.3.5.2), encoded by CDB42195.1 or CDB42195.1.
- GMP + H2O => Guanosine + Phosphate in the cytosol. Guanosine 5'-monophosphate phosphohydrolase (EC 3.1.3.5), encoded by CDB41098.1.
- Phosphate + Guanosine <=> Guanine + Ribose 1-phosphate in the cytosol. guanosine:phosphate alpha-D-ribosyltransferase (EC 2.4.2.1, 2.4.2.15), encoded by CDB42263.1.
- PRPP + Guanine => PPi + H+ + GMP in the cytosol. GMP:diphosphate 5-phospho-alpha-D-ribosyltransferase (EC 2.4.2.22, 2.4.2.7, 2.4.2.8), encoded by CDB42718.1.
- ATP + H+ + GMP <=> ADP + GDP in the cytosol. ATP:GMP phosphotransferase (EC 2.7.4.8), encoded by CDB42473.1.
- Phosphate + Deoxyguanosine <=> Guanine + deoxyribose-1-phosphate in the cytosol. Deoxyguanosine:orthophosphate ribosyltransferase (EC 2.4.2.1, 2.4.2.4), encoded by CDB42263.1.
- Deoxyadenosine + Phosphate <=> Adenine + deoxyribose-1-phosphate in the cytosol. Deoxyadenosine:orthophosphate ribosyltransferase (EC 2.4.2.1), encoded by CDB42263.1.
- PRPP + Adenine => PPi + AMP + H+ in the cytosol. AMP:diphosphate phospho-D-ribosyltransferase (EC 2.4.2.7, 2.4.2.8), encoded by CDB41560.1.
- Phosphate + Adenosine <=> Adenine + Ribose 1-phosphate in the cytosol. Adenosine:phosphate alpha-D-ribosyltransferase (EC 2.4.2.1), encoded by CDB42263.1.
- Phosphate + Inosine <=> Ribose 1-phosphate + HYXN in the cytosol. inosine:phosphate alpha-D-ribosyltransferase (EC 2.4.2.1, 2.4.2.15), encoded by CDB42263.1.
- PRPP + HYXN => IMP + PPi + H+ in the cytosol. IMP:diphosphate phospho-D-ribosyltransferase (EC 2.4.2.8), encoded by CDB42718.1.
- GTP + L-Aspartate + IMP => Phosphate + GDP + 2 H+ + Adenylosuccinate in the cytosol. IMP:L-aspartate ligase (GDP-forming) (EC 6.3.4.4), encoded by CDB42194.1 or CDB42170.1.
- Adenylosuccinate <=> Fumarate + AMP in the cytosol. N6-(1,2-dicarboxyethyl)AMP AMP-lyase (fumarate-forming) (EC 4.3.2.2), encoded by CDB41963.1 or CDB41963.1.
- SAICAR <=> H+ + Fumarate + AICAR in the cytosol. 1-(5'-Phosphoribosyl)-5-amino-4-(N-succinocarboxamide)-imidazole AMP-lyase (EC 4.3.2.2), encoded by CDB41963.1.
- AICAR + PPi + H+ <=> 5-Amino-4-imidazolecarboxyamide + PRPP in the cytosol. 1-(5'-Phosphoribosyl)-5-amino-4-imidazolecarboxamide:pyrophosphate phosphoribosyltransferase (EC 2.4.2.7), encoded by CDB41560.1.
- H2O + L-Glutamine + PRPP => 5-Phosphoribosylamine + PPi + L-Glutamate + H+ in the cytosol. 5-phosphoribosylamine:diphosphate phospho-alpha-D-ribosyltransferase (glutamate-amidating) (EC 2.4.2.14), encoded by CDB41923.1.
- ATP + Glycine + 5-Phosphoribosylamine => ADP + Phosphate + H+ + GAR in the cytosol. 5-Phospho-D-ribosylamine:glycine ligase (ADP-forming) (EC 6.3.4.13), encoded by CDB41601.1.
- 10-Formyltetrahydrofolate + GAR <=> H+ + Tetrahydrofolate + N-Formyl-GAR in the cytosol. 10-Formyltetrahydrofolate:5'-phosphoribosylglycinamide formyltransferase (EC 2.1.2.2), encoded by CDB41553.1.
- H2O + ATP + L-Glutamine + N-Formyl-GAR => ADP + Phosphate + L-Glutamate + H+ + 5'-Phosphoribosylformylglycinamidine in the cytosol. 5'-Phosphoribosylformylglycinamide:L-glutamine amido-ligase (ADP-forming) (EC 6.3.5.3), encoded by CDB41602.1 and CDB41602.1.
- 5'-Phosphoribosylformylglycinamidine + ATP => AIR + ADP + Phosphate + H+ in the cytosol. 2-(Formamido)-N1-(5-phosphoribosyl)acetamidine cyclo-ligase (ADP-forming) (EC 6.3.3.1), encoded by CDB41551.1.
- XAN + PRPP => PPi + H+ + XMP in the cytosol. XMP:pyrophosphate phosphoribosyltransferase (EC 2.4.2.22, 2.4.2.8), encoded by CDB42020.1.
- H2O + XMP => Xanthosine + Phosphate in the cytosol. Xanthosine 5'-phosphate phosphohydrolase (EC 3.1.3.5), encoded by CDB41098.1.
- Phosphate + Xanthosine <=> XAN + Ribose 1-phosphate in the cytosol. Xanthosine:orthophosphate ribosyltransferase (EC 2.4.2.-, 2.4.2.1), encoded by CDB42263.1.
- H2O + NAD + IMP <=> NADH + H+ + XMP in the cytosol. IMP:NAD+ oxidoreductase (EC 1.1.1.205), encoded by CDB41604.1.
- H2O + IMP => Phosphate + Inosine in the cytosol. Inosine 5'-monophosphate phosphohydrolase (EC 3.1.3.5, 3.1.3.99), encoded by CDB41098.1.
- H2O + IMP <=> FAICAR in the cytosol. IMP 1,2-hydrolase (decyclizing) (EC 2.1.2.3, 3.5.4.10), encoded by CDB41554.1.
- Deoxyinosine + Phosphate <=> HYXN + deoxyribose-1-phosphate in the cytosol. Deoxyinosine:orthophosphate ribosyltransferase (EC 2.4.2.1, 2.4.2.4), encoded by CDB42263.1.
- Guanosine 3',5'-bis(diphosphate) + H2O => GDP + PPi in the cytosol. guanosine-3',5'-bis(diphosphate) 3'-diphosphohydrolase (EC 3.1.7.2), encoded by CDB42648.1.
- ITP + H2O => PPi + 2 H+ + IMP in the cytosol. Inosine 5'-triphosphate pyrophosphohydrolase (EC 3.6.1.-, 3.6.1.19, 3.6.1.8), encoded by CDB42553.1.
- GTP + trdrd => H2O + dGTP + trdox in the cytosol. 2'-Deoxyguanosine 5'-triphosphate:oxydized-thioredoxin 2'-oxidoreductase (EC 1.17.4.2), encoded by CDB41188.1.
- dGTP + Pyruvate <=> dGDP + Phosphoenolpyruvate + H+ in the cytosol. dGTP:pyruvate 2-O-phosphotransferase (EC 2.7.1.40), encoded by CDB42205.1.
- Pyruvate + dATP <=> Phosphoenolpyruvate + H+ + dADP in the cytosol. dATP:pyruvate 2-O-phosphotransferase (EC 2.7.1.40), encoded by CDB42205.1.
- ATP + H+ + dGMP <=> ADP + dGDP in the cytosol. ATP:(d)GMP phosphotransferase (EC 2.7.4.12, 2.7.4.8), encoded by CDB42473.1.
- H2O + dGTP => PPi + 2 H+ + dGMP in the cytosol. 2'-Deoxyguanosine 5'-triphosphate diphosphohydrolase (EC 3.6.1.-, 3.6.1.19), encoded by CDB42642.1.
- dGMP + H2O => Deoxyguanosine + Phosphate in the cytosol. 2'-Deoxyguanosine 5'-monophosphate phosphohydrolase (EC 3.1.3.5), encoded by CDB41098.1.
- Triphosphate + Deoxyguanosine => H2O + dGTP in the cytosol. dGTP triphosphohydrolase (EC 3.1.5.1), no gene assigned.
- H2O + AMP => Adenosine + Phosphate in the cytosol. Adenosine 5'-monophosphate phosphohydrolase (EC 3.1.3.5), encoded by CDB41098.1.
- ATP + Adenosine => ADP + AMP + H+ in the cytosol. ATP:adenosine 5'-phosphotransferase (EC 2.7.1.20, 2.7.1.74), no gene assigned.
- 5-phosphoribosyl-5-carboxyaminoimidazole <=> 5'-Phosphoribosyl-4-carboxy-5-aminoimidazole in the cytosol. 5-carboxyamino-1-(5-phospho-D-ribosyl)imidazole carboxymutase (EC 5.4.99.18), encoded by CDB41550.1.
- 5'-Phosphoribosyl-4-carboxy-5-aminoimidazole + ATP + L-Aspartate => SAICAR + ADP + Phosphate + H+ in the cytosol. 1-(5-Phosphoribosyl)-5-amino-4-carboxyimidazole:L-aspartate ligase (ADP-forming) (EC 6.3.2.6), encoded by CDB41924.1.
- ADPribose + H2O => AMP + 2 H+ + ribose-5-phosphate in the cytosol. ADPribose ribophosphohydrolase (EC 3.6.1.-, 3.6.1.13, 3.6.1.21), encoded by CDB42085.1.
- Pyruvate + GTP => GDP + Phosphoenolpyruvate + H+ in the cytosol. GTP:pyruvate 2-O-phosphotransferase (EC 2.7.1.40), encoded by CDB42205.1.
- ATP + GTP => Guanosine 5'-triphosphate,3'-diphosphate + AMP + 2 H+ in the cytosol. ATP:GTP 3'-diphosphotransferase (EC 2.7.6.5), encoded by CDB42648.1.
- H2O + GTP => Phosphate + GDP + H+ in the cytosol. GTP phosphohydrolase (vesicle-releasing) (EC 3.6.1.15, 3.6.1.5, 3.6.5.1), encoded by CDB41093.1 or CDB42463.1.
- dAMP + H2O => Phosphate + Deoxyadenosine in the cytosol. 2'-Deoxyadenosine 5'-monophosphate phosphohydrolase (EC 3.1.3.5), encoded by CDB41098.1.
- H2O + GTP => PPi + 2 H+ + GMP in the cytosol. GTP diphosphohydrolase (diphosphate-forming) (EC 3.6.1.19, 3.6.1.8), encoded by CDB42642.1.
- GDP + trdrd => H2O + dGDP + trdox in the cytosol. 2'-Deoxyguanosine 5'-diphosphate:oxidized-thioredoxin 2'-oxidoreductase (EC 1.17.4.1), encoded by CDB42616.1.
- H2O + ATP => PPi + AMP + 2 H+ in the cytosol. ATP diphosphohydrolase (diphosphate-forming) (EC 3.6.1.8), encoded by CDB42642.1.
- dITP + H2O => dIMP + PPi + 2 H+ in the cytosol. 2'-Deoxyinosine-5'-triphosphate pyrophosphohydrolase (EC 3.6.1.-, 3.6.1.19), encoded by CDB42553.1.
- ATP + trdrd => H2O + dATP + trdox in the cytosol. 2'-Deoxyadenosine 5'-triphosphate:oxydized-thioredoxin 2'-oxidoreductase (EC 1.17.4.2), encoded by CDB41188.1.
- 5-Hydroxy-2-oxo-4-ureido-2,5-dihydro-1H-imidazole-5-carboxylate => (R)-Allantoin + CO2 in the cytosol. rxn04457, no gene assigned.
- ATP + AMP + H+ => 2 ADP in the cytosol. ATP:AMP phosphotransferase (EC 2.7.4.3), no gene assigned.
- ATP + GDP => ADP + GTP in the cytosol. ATP:GDP phosphotransferase (EC 2.7.4.6), no gene assigned.